210.8698 (emmamglass/PATHGENN): Glycerolipid metabolism
Organism: Helicobacter pylori
3 reactions and 4 genes.
The model file names no subsystems; reactions are grouped by the subsystem or pathway that their identifiers have in BiGG, VMH, KEGG or MetaCyc, so a group may be only a fragment of its pathway.
Identifiers like rxy:Rxyl_0854 are KEGG genes, often of other species, which seem to stand in for this genome's matching genes.

1. Phosphatidylglycerol:Membrane-Derived-Oligosaccharide-D-Glucose Glycerophosphotransferase, EC 2.7.8.20
   Phosphatidylglycerol + Diglucosyl-diacylglycerol <-> Glycerophosphoglycoglycerolipid + 1,2-Diacyl-sn-glycerol  (cytosol)
   Genes: rxy:Rxyl_0854 or mhw:ACT01_07725

2. UDPglucose:1,2-diacylglycerol 3-D-glucosyltransferase, EC 2.4.1.157, 2.4.1.336
   1,2-Diacyl-sn-glycerol + UDP-glucose <-> Glcbeta1->3acyl2Gro + UDP  (cytosol)
   Genes: mpz:Marpi_0366

3. ATP:1,2-diacylglycerol 3-phosphotransferase, EC 2.7.1.107
   ATP + 1,2-Diacyl-sn-glycerol <-> ADP + H+ + 1,2-diacyl-sn-glycerol 3-phosphate  (cytosol)
   Genes: hpp:HPP12_0710

Genes: mpz:Marpi_0366, rxy:Rxyl_0854, mhw:ACT01_07725, hpp:HPP12_0710